Histidine metabolism in Salmonella enterica subsp enterica serovar Agona str 46 E 09
Subsystem of AGORA2 Salmonella enterica subsp enterica serovar Agona str 46 E 09, a genome-scale metabolic model of Salmonella enterica subsp enterica serovar Agona str 46 E 09, version 2.01. It holds 19 reactions and 27 genes.

1. ATP phosphoribosyltransferase (ATPPRT), EC 2.4.2.17
   ATP + 5-Phospho-alpha-D-ribose 1-diphosphate -> Diphosphate + 1-(5-Phosphoribosyl)-ATP  (cytosol)
   Genes: 1265623.3.2090_1.peg

2. phosphoribosyl-ATP pyrophosphatase (PRATPP), EC 3.6.1.31
   H2O + 1-(5-Phosphoribosyl)-ATP -> H+ + Diphosphate + 1-(5-Phosphoribosyl)-AMP  (cytosol)
   Genes: 1265623.3.2083_5_4.peg

3. phosphoribosyl-AMP cyclohydrolase (PRAMPC), EC 3.5.4.19
   H2O + 1-(5-Phosphoribosyl)-AMP -> 1-(5-Phosphoribosyl)-5-[(5-phosphoribosylamino)methylideneamino]imidazole-4-carboxamide  (cytosol)
   Genes: 1265623.3.2083_5_4.peg

4. 1-(5-phosphoribosyl)-5-[(5-phosphoribosylamino)methylideneamino)imidazole-4-carboxamide isomerase (PRMICI), EC 5.3.1.16
   1-(5-Phosphoribosyl)-5-[(5-phosphoribosylamino)methylideneamino]imidazole-4-carboxamide <-> 5-[(5-phospho-1-deoxyribulos-1-ylamino)methylideneamino]-1-(5-phosphoribosyl)imidazole-4-carboxamide  (cytosol)
   Genes: 1265623.3.2085_6.peg

5. Imidazole-glycerol-3-phosphate synthase (IG3PS), EC 2.4.2.-
   L-glutamine + 5-[(5-phospho-1-deoxyribulos-1-ylamino)methylideneamino]-1-(5-phosphoribosyl)imidazole-4-carboxamide -> 5-Amino-1-(5-Phospho-D-ribosyl)imidazole-4-carboxamide + D-erythro-1-(Imidazol-4-yl)glycerol 3-phosphate + L-glutamate + H+  (cytosol)
   Genes: 1265623.3.2086_7.peg

6. imidazoleglycerol-phosphate dehydratase (IGPDH), EC 4.2.1.19
   D-erythro-1-(Imidazol-4-yl)glycerol 3-phosphate -> H2O + 3-(Imidazol-4-yl)-2-oxopropyl phosphate  (cytosol)
   Genes: 1265623.3.2087_11_8.peg

7. Histidinol-phosphate aminotransferase (EC 2.6.1.9) (HSTPTr)
   2-Oxoglutarate + L-Histidinol phosphate <-> L-glutamate + 3-(Imidazol-4-yl)-2-oxopropyl phosphate  (cytosol)
   Genes: 1265623.3.2088_9.peg

8. histidinol-phosphatase (HISTP), EC 3.1.3.15
   H2O + L-Histidinol phosphate -> L-Histidinol + phosphate  (cytosol)
   Genes: 1265623.3.2087_11_8.peg

9. histidinol dehydrogenase (HISTD), EC 1.1.1.23
   H2O + L-Histidinol + 2 NAD+ -> 3 H+ + L-histidine + 2 NADH  (cytosol)
   Genes: 1265623.3.2089_15.peg

10. Histidase (HISD), EC 4.3.1.3
   L-histidine -> Ammonium + Urocanate  (cytosol)
   Genes: WP_001095229.1 or SA46_RS25340

11. Urocanase (URCN), EC 4.2.1.49
   H2O + Urocanate -> 4-Imidazolone-5-propanoate  (cytosol)
   Genes: SA46_RS25345 or WP_024141464.1

12. Imidazolonepropionase (IZPN), EC 3.5.2.7
   4-Imidazolone-5-propanoate + H2O -> N-Formimidoyl-L-glutamate + H+  (cytosol)
   Genes: WP_001249477.1 or SA46_RS23685

13. formimidoylglutamase (FGLU), EC 3.5.3.8
   N-Formimidoyl-L-glutamate + H2O + H+ -> Formamide + L-glutamate  (cytosol)
   Genes: SA46_RS27555 or SA46_RS28335

14. Histidine Decarboxylase (HISDC), EC 4.1.1.22, 4.1.1.28
   H+ + L-histidine -> CO2 + Histamine  (cytosol)
   Genes: SA46_RS19845 or WP_024141448.1

15. L-histidinol:NAD+ oxidoreductase (HISTDOX)
   L-Histidinol + NAD+ <-> H+ + L-Histidinal + NADH  (cytosol)
   Genes: (SA46_RS16425 or WP_000009622.1) or (WP_000009622.1 or SA46_RS16425)

16. L-histidinal:NAD+ oxidoreductase (HISTLOX)
   H2O + L-Histidinal + NAD+ -> 2 H+ + L-histidine + NADH  (cytosol)
   Genes: (SA46_RS16425 or WP_000009622.1) or (SA46_RS16425 or WP_000009622.1)

17. Imidazole Acetaldeyde Dehydrogenase (IMACTD), EC 1.2.1.3
   H2O + imidazole-4-acetaldehyde + NAD+ -> 2 H+ + imidazol-4-ylacetate + NADH  (cytosol)
   Genes: WP_000183988.1 or SA46_RS07730 or WP_001097674.1 or WP_000985847.1 or WP_001075642.1 or WP_000153505.1

18. iad[c] amidohydrolase (INHINDH), EC 3.5.1.4
   H2O + Indole-3-acetamide -> indole-3-acetate + Ammonium  (cytosol)
   Genes: SA46_RS20545

19. N-Formyl-L-aspartate amidohydrolase (NFASPAH)
   H2O + N-Formyl-L-aspartate <-> L-aspartate + Formate  (cytosol)
   Genes: SA46_RS15485